Pantothenate and CoA biosynthesis in Helicobacter pylori 51
Subsystem of 290847.5 (emmamglass/PATHGENN), a genome-scale metabolic model of Helicobacter pylori 51. It holds 10 reactions and 7 genes.
The model file names no subsystems; reactions are grouped by the subsystem or pathway that their identifiers have in BiGG, VMH, KEGG or MetaCyc, so a group may be only a fragment of its pathway.
Gene identifiers with a prefix, such as hpd:KHP_0470, appear to be sequence matches in KEGG and can belong to other species.

reaction | equation | compartment | EC | gene rule | PMID
rxn02128_c: ATP:pantothenate 4'-phosphotransferase | Pantetheine + ATP <=> Phosphopantetheine + ADP + H+ | cytosol | 2.7.1.33, 2.7.1.34 | hpd:KHP_0470 | -
rxn32643_c: Pantetheine-Phosphate Adenylyltransferase | ATP + Phosphopantetheine => PPi + Dephospho-CoA | cytosol | 2.7.7.3 | hpd:KHP_1326 | -
rxn33067_c: Dephospho-Coa Kinase | Dephospho-CoA + ATP => ADP + CoA + H+ | cytosol | 2.7.1.24 | hpd:KHP_0496 | -
rxn12510_c: ATP:pantothenate 4'-phosphotransferase | PAN + ATP <=> 4-phosphopantothenate + ADP + H+ | cytosol | 2.7.1.33 | hpd:KHP_0470 | -
rxn09177_c: (R)-4'-Phosphopantothenate:L-Cysteine Ligase | 4-phosphopantothenate + CTP + L-Cysteine => PPi + CMP + 2 H+ + (R)-4'-Phosphopantothenoyl-L-cysteine | cytosol | 6.3.2.5 | hpd:KHP_0487 | -
rxn03047_c: ATP:pantothenate 4'-phosphotransferase | N-Pantothenoylcysteine + ATP <=> (R)-4'-Phosphopantothenoyl-L-cysteine + ADP + H+ | cytosol | 2.7.1.33 | hpd:KHP_0470 | -
rxn02341_c: N-[(R)-4'-Phosphopantothenoyl]-L-cysteine carboxy-lyase | (R)-4'-Phosphopantothenoyl-L-cysteine + H+ => CO2 + Phosphopantetheine | cytosol | 4.1.1.36 | hpd:KHP_0487 | -
rxn30578_c: 3-CH3-2-OXOBUTANOATE-OH-CH3-XFER-RXN | 3-Methyl-2-oxobutanoate + H2O + 5-10-Methylenetetrahydrofolate <=> 2-Dehydropantoate + Tetrahydrofolate | cytosol | 2.1.2.11 | hpd:KHP_0377 | -
rxn33637_c: 2,3-Dihydroxy-3-Methylbutanoate:Nadp+ Oxidoreductase (Isomerizing) | ALCTT + NADPH + H+ <=> 2,3-Dihydroxy-isovalerate + NADP | cytosol | 1.1.1.86 | hpd:KHP_0323 | -
rxn06023_c: CoA:apo-[acyl-carrier-protein] pantetheinephosphotransferase | apo-ACP + CoA <=> Adenosine 3-5-bisphosphate + ACP | cytosol | 2.7.8.-, 2.7.8.7 | hpd:KHP_0520 | -